One subsystem of Path2Models BMID000000142527, a genome-scale metabolic model of Helicobacter pylori Shi169: 3 reactions and 1 gene.
The model assigns no subsystems; reactions are grouped by the KEGG pathway of their KEGG reaction, so a group may be only a fragment of its pathway. Arrows are two-way because the pipeline did not curate directions.

1. L-tyrosine:2-oxoglutarate aminotransferase, EC 2.6.1.1, 2.6.1.5, 2.6.1.57, 2.6.1.9
   2-oxoglutarate + L-tyrosine zwitterion <=> 3-(4-hydroxyphenyl)pyruvate + L-glutamate  (intracellular)
   Genes: HPSH169_03445

2. L-Tyrosine:oxygen oxidoreductase (deaminating), EC 1.4.3.2
   H(+) + H2O + dioxygen + L-tyrosine zwitterion <=> H(+) + NH4(+) + 3-(4-hydroxyphenyl)pyruvate + hydrogen peroxide  (intracellular)
   Genes: HPSH169_03445

3. L-tyrosine:pyruvate aminotransferase, EC 2.6.1.58
   pyruvate + L-tyrosine zwitterion <=> 3-(4-hydroxyphenyl)pyruvate + L-alanine zwitterion  (intracellular)
   Genes: HPSH169_03445

Subsystem: Tyrosine metabolism